Inositol phosphate metabolism in Corynebacterium glutamicum (strain R)
Subsystem of Path2Models BMID000000141340, a genome-scale metabolic model of Corynebacterium glutamicum (strain R). It holds 13 reactions and 14 genes.
The model assigns no subsystems; reactions are grouped by the KEGG pathway of their KEGG reaction, so a group may be only a fragment of its pathway. Arrows are two-way because the pipeline did not curate directions.

- glycerone phosphate <=> D-glyceraldehyde 3-phosphate in the intracellular. D-glyceraldehyde-3-phosphate aldose-ketose-isomerase (EC 5.3.1.1), encoded by cgR_1634 or MetaCyc_GJBE_1708_MONOMER.
- beta-D-glucose 6-phosphate(2-) <=> 1D-myo-inositol 3-phosphate(2-) in the intracellular. 1D-myo-inositol-3-phosphate lyase (isomerizing) (EC 5.5.1.4), encoded by cgR_2885.
- H2O + 1D-myo-inositol 3-phosphate(2-) <=> myo-inositol + phosphate in the intracellular. 1D-myo-Inositol 3-phosphate phosphohydrolase (EC 3.1.3.25), encoded by cgR_1738 or cgR_1979.
- H(+) + NADH(2-) + 2,4,6/3,5-pentahydroxycyclohexanone <=> myo-inositol + NAD(+) in the intracellular. myo-Inositol:NAD+ 2-oxidoreductase (EC 1.1.1.18), encoded by cgR_0243 or cgR_1994 or cgR_2947 or cgR_2948.
- H2O + 1D-myo-inositol 4-phosphate(2-) <=> myo-inositol + phosphate in the intracellular. 1D-myo-Inositol 4-phosphate phosphohydrolase (EC 3.1.3.25), encoded by cgR_1738 or cgR_1979.
- H2O + 1D-myo-inositol 1-phosphate(2-) <=> myo-inositol + phosphate in the intracellular. 1D-myo-Inositol 1-phosphate phosphohydrolase (EC 3.1.3.25), encoded by cgR_1738 or cgR_1979.
- CoA + 3-oxopropanoate + NAD(+) <=> NADH(2-) + CO(2) + acetyl-CoA(4-) in the intracellular. 3-Oxopropanoate:NAD+ oxidoreductase (decarboxylating, CoA-acetylating) (EC 1.2.1.-, 1.2.1.18, 1.2.1.27), encoded by cgR_0239.
- CO(2) + acetyl-CoA(4-) + NADPH <=> CoA + 3-oxopropanoate + NADP(+) in the intracellular. 3-Oxopropanoate:NADP+ oxidoreductase (decarboxylating, CoA-acetylating) (EC 1.2.1.-, 1.2.1.18), encoded by cgR_0239.
- H(+) + NADH(2-) + 2D-2,3,5/4,6-pentahydroxycyclohexanone <=> 1D-chiro-inositol + NAD(+) in the intracellular. D-chiro-inositol:NAD+ oxidoreductase (EC 1.1.1.18, 1.1.1.n6), encoded by cgR_0243 or cgR_1994 or cgR_2947 or cgR_2948.
- H(+) + 3D-3,5/4-trihydroxycyclohexane-1,2-dione + H2O <=> 2,4,6/3,5-pentahydroxycyclohexanone in the intracellular. 2,4,6/3,5-Pentahydroxycyclohexanone hydro-lyase (EC 4.2.1.44), encoded by cgR_0242.
- H(+) + 3D-3,5/4-trihydroxycyclohexane-1,2-dione + H2O <=> H(+) + 5-deoxy-D-glucuronate in the intracellular. 3D-(3,5/4)-Trihydroxycyclohexane-1,2-dione acylhydrolase (decyclizing) (EC 3.7.1.-, 3.7.1.n2), encoded by cgR_0241.
- 5-dehydro-2-deoxy-D-gluconate <=> 5-deoxy-D-glucuronate in the intracellular. 5-Deoxy-glucuranate isomerase (EC 5.3.1.-, 5.3.1.n1), encoded by cgR_0240.
- H(+) + 6-phosphonato-5-dehydro-2-deoxy-D-gluconate(3-) + ADP <=> 5-dehydro-2-deoxy-D-gluconate + ATP in the intracellular. ATP:5-dehydro-2-deoxy-D-gluconate 6-phosphotransferase (EC 2.7.1.92), encoded by cgR_0237.

Genes: cgR_1634, MetaCyc_GJBE_1708_MONOMER, cgR_0239, cgR_1738, cgR_1979, cgR_2885, cgR_0243, cgR_1994, cgR_2947, cgR_2948, cgR_0242, cgR_0241, cgR_0240, cgR_0237